Histidine metabolism in Escherichia coli MA6
Subsystem of AGORA2 Escherichia coli MA6, a genome-scale metabolic model of Escherichia coli MA6, version 2.01. It holds 17 reactions and 20 genes.

- ATP + 5-Phospho-alpha-D-ribose 1-diphosphate -> Diphosphate + 1-(5-Phosphoribosyl)-ATP in the cytosol. ATP phosphoribosyltransferase (EC 2.4.2.17), encoded by 1005557.3.3074_1.peg.
- H2O + 1-(5-Phosphoribosyl)-ATP -> H+ + Diphosphate + 1-(5-Phosphoribosyl)-AMP in the cytosol. phosphoribosyl-ATP pyrophosphatase (EC 3.6.1.31), encoded by 1005557.3.3081_5_4.peg.
- H2O + 1-(5-Phosphoribosyl)-AMP -> 1-(5-Phosphoribosyl)-5-[(5-phosphoribosylamino)methylideneamino]imidazole-4-carboxamide in the cytosol. phosphoribosyl-AMP cyclohydrolase (EC 3.5.4.19), encoded by 1005557.3.3081_5_4.peg.
- 1-(5-Phosphoribosyl)-5-[(5-phosphoribosylamino)methylideneamino]imidazole-4-carboxamide <-> 5-[(5-phospho-1-deoxyribulos-1-ylamino)methylideneamino]-1-(5-phosphoribosyl)imidazole-4-carboxamide in the cytosol. 1-(5-phosphoribosyl)-5-[(5-phosphoribosylamino)methylideneamino)imidazole-4-carboxamide isomerase (EC 5.3.1.16), encoded by 1005557.3.3079_6.peg.
- L-glutamine + 5-[(5-phospho-1-deoxyribulos-1-ylamino)methylideneamino]-1-(5-phosphoribosyl)imidazole-4-carboxamide -> 5-Amino-1-(5-Phospho-D-ribosyl)imidazole-4-carboxamide + D-erythro-1-(Imidazol-4-yl)glycerol 3-phosphate + L-glutamate + H+ in the cytosol. Imidazole-glycerol-3-phosphate synthase (EC 2.4.2.-), encoded by 1005557.3.3078_7.peg.
- D-erythro-1-(Imidazol-4-yl)glycerol 3-phosphate -> H2O + 3-(Imidazol-4-yl)-2-oxopropyl phosphate in the cytosol. imidazoleglycerol-phosphate dehydratase (EC 4.2.1.19), encoded by 1005557.3.3077_11_8.peg.
- 2-Oxoglutarate + L-Histidinol phosphate <-> L-glutamate + 3-(Imidazol-4-yl)-2-oxopropyl phosphate in the cytosol. Histidinol-phosphate aminotransferase (EC 2.6.1.9), encoded by 1005557.3.3076_9.peg.
- N-Formimidoyl-L-glutamate + H2O + H+ -> Formamide + L-glutamate in the cytosol. formimidoylglutamase (EC 3.5.3.8), encoded by BE28_RS00890.
- H2O + L-Histidinol phosphate -> L-Histidinol + phosphate in the cytosol. histidinol-phosphatase (EC 3.1.3.15), encoded by 1005557.3.3077_11_8.peg.
- H2O + L-Histidinol + 2 NAD+ -> 3 H+ + L-histidine + 2 NADH in the cytosol. histidinol dehydrogenase (EC 1.1.1.23), encoded by 1005557.3.3075_15.peg.
- L-histidine -> Ammonium + Urocanate in the cytosol. Histidase (EC 4.3.1.3), encoded by WP_001301840.1 or BE28_RS29795.
- H+ + L-histidine -> CO2 + Histamine in the cytosol. Histidine Decarboxylase (EC 4.1.1.22, 4.1.1.28), encoded by WP_001005582.1 or BE28_RS01125.
- L-Histidinol + NAD+ <-> H+ + L-Histidinal + NADH in the cytosol. L-histidinol:NAD+ oxidoreductase, encoded by (BE28_RS10870 or WP_001302028.1) or (WP_001302028.1 or BE28_RS10870).
- H2O + L-Histidinal + NAD+ -> 2 H+ + L-histidine + NADH in the cytosol. L-histidinal:NAD+ oxidoreductase, encoded by (WP_001302028.1 or BE28_RS10870) or (BE28_RS10870 or WP_001302028.1).
- H2O + imidazole-4-acetaldehyde + NAD+ -> 2 H+ + imidazol-4-ylacetate + NADH in the cytosol. Imidazole Acetaldeyde Dehydrogenase (EC 1.2.1.3), encoded by WP_000153502.1 or WP_001301920.1 or WP_001075665.1 or WP_000115947.1.
- H2O + Indole-3-acetamide -> indole-3-acetate + Ammonium in the cytosol. iad[c] amidohydrolase (EC 3.5.1.4), encoded by BE28_RS22420.
- H2O + N-Formyl-L-aspartate <-> L-aspartate + Formate in the cytosol. N-Formyl-L-aspartate amidohydrolase, encoded by BE28_RS12660.